AGORA2 Lactobacillus reuteri 100 23: genome-scale metabolic model of Lactobacillus reuteri 100 23 (version 2.01)
AGORA2 reconstructs the metabolism of human-associated microbes: drafts from KBase/ModelSEED refined with the DEMETER pipeline (Heinken et al. 2023, PMID 36658342).

The model has 1410 reactions, 1368 metabolites and 901 genes. Metabolites by compartment: cytoplasm 1201, extracellular 167.
Reactions are grouped by the subsystem they have in other AGORA2 strains.

Subsystems (reactions, genes):
- Exchange/demand reaction: 179, 127
- Transport, extracellular: 173, 104
- Glycerophospholipid metabolism: 165, 52
- Fatty acid synthesis: 107, 4
- Nucleotide interconversion: 66, 50
- Cell wall biosynthesis: 51, 38
- Glycolysis/gluconeogenesis: 28, 49
- Folate metabolism: 25, 26
- Xenobiotics metabolism: 24, 28
- Pentose phosphate pathway: 23, 45
- Pyrimidine synthesis: 22, 15
- Ubiquinone and other terpenoid-quinone biosynthesis: 20, 7
- Arginine and proline metabolism: 19, 36
- Methionine and cysteine metabolism: 19, 30
- Vitamin B12 metabolism: 18, 3
- Fructose and mannose metabolism: 18, 28
- Peptide metabolism: 18, 2
- Pyrimidine catabolism: 16, 11
- Pyruvate metabolism: 16, 32
- Flavonoid, isoflavonoid, and polyphenol metabolism: 16, 16
- Respiration: 15, 22
- Starch and sucrose metabolism: 14, 9
- Aminosugar metabolism: 13, 24
- Purine catabolism: 12, 17
- Miscellaneous: 12, 24
- NAD metabolism: 12, 13
- Lysine metabolism: 11, 16
- Galactose metabolism: 11, 17
- Fatty acid oxidation: 11, 8
- Purine synthesis: 11, 14
- CoA synthesis: 10, 10
- Pentose and glucuronate interconversions: 10, 23
- Terpenoid backbone biosynthesis: 10, 6
- Phenylalanine metabolism: 10, 7
- Thiamine metabolism: 10, 19
- Propanoate metabolism: 9, 19
- Valine, leucine, and isoleucine metabolism: 9, 6
- Alanine and aspartate metabolism: 8, 11
- Bile acid metabolism: 8, 9
- Butanoate metabolism: 7, 7
- Glycine, serine, alanine, and threonine metabolism: 7, 14
- Drug metabolism: 6, 5
- Plant polysaccharide degradation: 6, 6
- Citric acid cycle: 6, 8
- Squalene and cholesterol synthesis: 6, 12
- Vitamin B6 metabolism: 6, 3
- Heme synthesis: 6, 1
- Vitamin B2 metabolism: 6, 11
- Sulfur metabolism: 5, 12
- Glutathione metabolism: 5, 9
- Urea cycle: 5, 5
- Glutamate metabolism: 5, 9
- Tyrosine metabolism: 4, 20
- Beta-alanine metabolism: 4, 6
- Nucleotide salvage pathway: 4, 8
- Nucleotide sugar metabolism: 4, 14
- Cholesterol metabolism: 4, 3
- Glyoxylate and dicarboxylate metabolism: 4, 6
- Inositol phosphate metabolism: 4, 2
- O-glycan degradation: 4, 1
- Lipopolysaccharide biosynthesis: 4, 8
- Vitamin A metabolism: 4, 12
- Selenoamino acid metabolism: 4, 5
- Methane metabolism: 3, 4
- Tryptophan metabolism: 3, 4
- N-glycan degradation: 3, 3
- Biotin metabolism: 3, 6
- Fatty acid biosynthesis: 3, 1
- Others: 3, 6
- Benzoate degradation: 2, 6
- Zeatin biosynthesis: 2, 2
- Toluene degradation: 2, 2
- Aminobenzoate degradation: 2, 4
- Sphingolipid metabolism: 2, 2
- Atrazine degradation: 2, 4
- Histidine metabolism: 2, 2
- tRNA Charging: 2, 1
- Geraniol degradation: 2, 3
- Histone phosphorylation: 2, 4
- Limonene and pinene degradation: 2, 2
- Unassigned: 2, 5
- Steroid metabolism: 1, 1
- Nicotine degradation: 1, 1
- Exchange and demand reactions: 1, 0
- Heparan sulfate degradation: 1, 2
- Ascorbate and aldarate metabolism: 1, 4
- Tetrahydrobiopterin metabolism: 1, 1
- Glycosphingolipid metabolism: 1, 2
- Biosynthesis of siderophore group nonribosomal peptides: 1, 1
- C5-branched dibasic acid metabolism: 1, 2
- Primary amine metabolism: 1, 1
- Cyanoamino acid metabolism: 1, 2
- Oxidative phosphorylation: 1, 2
- Lipoate metabolism: 1, 1
- Isoquinoline alkaloid biosynthesis: 1, 1
- ROS detoxification: 1, 2
- CoA catabolism: 1, 1
- Bile acid synthesis: 1, 7
- Transport: 1, 0
- Reactions with no subsystem: 1, 0